One subsystem of EMBL GEMs Kurthia massiliensis JC30T, a genome-scale metabolic model of Kurthia massiliensis JC30T: 75 reactions and 1 gene.
The model file names no subsystems; reactions are grouped by the subsystem or pathway that their identifiers have in BiGG, VMH, KEGG or MetaCyc, so a group may be only a fragment of its pathway.

- 2',3'-Cyclic AMP [extracellular space] <-> 2',3'-Cyclic AMP [periplasm]. 23cAMP transport via diffusion (extracellular to periplasm), no gene assigned.
- 2',3'-Cyclic CMP [extracellular space] <-> 2',3'-Cyclic CMP [periplasm]. 23cCMP transport via diffusion (extracellular to periplasm), no gene assigned.
- 2',3'-Cyclic GMP [extracellular space] <-> 2',3'-Cyclic GMP [periplasm]. 23cGMP transport via diffusion (extracellular to periplasm), no gene assigned.
- 2',3'-Cyclic UMP [extracellular space] <-> 2',3'-Cyclic UMP [periplasm]. 23cUMP transport via diffusion (extracellular to periplasm), no gene assigned.
- L-alanine-D-glutamate-meso-2,6-diaminoheptanedioate [extracellular space] <-> L-alanine-D-glutamate-meso-2,6-diaminoheptanedioate [periplasm]. LalaDgluMdap (tripeptide) transport via diffusion (extracellular to periplasm), no gene assigned.
- L-alanine-D-glutamate-meso-2,6-diaminoheptanedioate-D-alanine [extracellular space] <-> L-alanine-D-glutamate-meso-2,6-diaminoheptanedioate-D-alanine [periplasm]. LalaDgluMdapDala (pentapeptide) transport via diffusion (extracellular to periplasm), no gene assigned.
- Acetate [extracellular space] <-> Acetate [periplasm]. Acetate transport via diffusion (extracellular to periplasm), encoded by WP_010290876.1.
- D-Alanyl-D-alanine [extracellular space] <-> D-Alanyl-D-alanine [periplasm]. D-alanyl-D-alanine (DalaDala) transport via diffusion (extracellular to periplasm), no gene assigned.
- N-Acetyl-D-glucosamine(anhydrous)N-Acetylmuramic acid [extracellular space] <-> N-Acetyl-D-glucosamine(anhydrous)N-Acetylmuramic acid [periplasm]. GlcNAc-anhMurNAc transport via diffusion (extracellular to periplasm), no gene assigned.
- L-Arginine [extracellular space] <-> L-Arginine [periplasm]. L-arginine transport via diffusion (extracellular to periplasm), no gene assigned.
- L-Aspartate [extracellular space] <-> L-Aspartate [periplasm]. L-aspartate transport via diffusion (extracellular to periplasm), no gene assigned.
- Butanesulfonate [extracellular space] <-> Butanesulfonate [periplasm]. Butanesulfonate transport via diffusion (extracellular to periplasm), encoded by WP_010290876.1.
- Butyrate (n-C4:0) [extracellular space] <-> Butyrate (n-C4:0) [periplasm]. Butyrate transport via diffusion (extracellular to periplasm), encoded by WP_010290876.1.
- Calcium [extracellular space] <-> Calcium [periplasm]. Calcium (Ca+2) transport via diffusion (extracellular to periplasm) (EC 3.6.3.8), encoded by WP_010290876.1.
- Cadmium [extracellular space] <-> Cadmium [periplasm]. Cadmium (Cd+2) transport via diffusion (extracellular to periplasm), encoded by WP_010290876.1.
- Chloride [extracellular space] <-> Chloride [periplasm]. Chloride (Cl-1) transport via diffusion (extracellular to periplasm), encoded by WP_010290876.1.
- CO2 [extracellular space] <-> CO2 [periplasm]. CO2 transport via diffusion (extracellular to periplasm), encoded by WP_010290876.1.
- Co2+ [extracellular space] <-> Co2+ [periplasm]. Cobalt (Co+2) transport via diffusion (extracellular to periplasm), encoded by WP_010290876.1.
- Cu2+ [extracellular space] <-> Cu2+ [periplasm]. Copper (Cu+2) transport via diffusion (extracellular to periplasm), encoded by WP_010290876.1.
- Cu+ [extracellular space] <-> Cu+ [periplasm]. Copper (Cu+1) transport via diffusion (extracellular to periplasm), encoded by WP_010290876.1.
- L-Cysteine [extracellular space] <-> L-Cysteine [periplasm]. L-cysteine transport via diffusion (extracellular to periplasm), no gene assigned.
- D-Alanine [extracellular space] <-> D-Alanine [periplasm]. D-Alanine transport via diffusion (extracellular to periplasm), no gene assigned.
- DAMP [extracellular space] <-> DAMP [periplasm]. DAMP transport via diffusion (extracellular to periplasm), no gene assigned.
- Decanoate (n-C10:0) [extracellular space] <-> Decanoate (n-C10:0) [periplasm]. Decanoate transport via diffusion (extracellular to periplasm), no gene assigned.
- DCMP [extracellular space] <-> DCMP [periplasm]. DCMP transport via diffusion (extracellular to periplasm), no gene assigned.
- Ethanesulfonate [extracellular space] <-> Ethanesulfonate [periplasm]. Ethanesulfonate transport via diffusion (extracellular to periplasm), encoded by WP_010290876.1.
- Ethanol [extracellular space] <-> Ethanol [periplasm]. Ethanol transport via diffusion (extracellular to periplasm), encoded by WP_010290876.1.
- Fe2+ [extracellular space] <-> Fe2+ [periplasm]. Iron (II) transport via diffusion (extracellular to periplasm), encoded by WP_010290876.1.
- Fe3+ [extracellular space] <-> Fe3+ [periplasm]. Iron (III) transport via diffusion (extracellular to periplasm), encoded by WP_010290876.1.
- Formate [extracellular space] <-> Formate [periplasm]. Formate transport via diffusion (extracellular to periplasm), encoded by WP_010290876.1.
- D-Fructose [extracellular space] <-> D-Fructose [periplasm]. D-fructose transport via diffusion (extracellular to periplasm), no gene assigned.
- Fumarate [extracellular space] <-> Fumarate [periplasm]. Fumarate transport via diffusion (extracellular to periplasm), no gene assigned.
- D-Glucose [extracellular space] <-> D-Glucose [periplasm]. Glucose transport via diffusion (extracellular to periplasm), no gene assigned.
- D-Glucuronate [extracellular space] <-> D-Glucuronate [periplasm]. D-glucuronat transport via diffusion (extracellular to periplasm), encoded by WP_010290876.1.
- Glycerol 3-phosphate [extracellular space] <-> Glycerol 3-phosphate [periplasm]. Glycerol-3-phosphate transport via diffusion (extracellular to periplasm), no gene assigned.
- Glycerol [extracellular space] <-> Glycerol [periplasm]. Glycerol transport via diffusion (extracellular to periplasm), encoded by WP_010290876.1.
- Guanosine [extracellular space] <-> Guanosine [periplasm]. Guanosine transport via diffusion (extracellular to periplasm), no gene assigned.
- H2O [extracellular space] <-> H2O [periplasm]. H2O transport via diffusion (extracellular to periplasm), encoded by WP_010290876.1 (can also be spontaneous).
- H2 [extracellular space] <-> H2 [periplasm]. Hydrogen transport via diffusion (extracellular to periplasm), encoded by WP_010290876.1.
- L-Histidine [extracellular space] <-> L-Histidine [periplasm]. L-histidine transport via diffusion (extracellular to periplasm), no gene assigned.
- H+ [extracellular space] <-> H+ [periplasm]. Proton transport via diffusion (extracellular to periplasm), encoded by WP_010290876.1.
- Hypoxanthine [extracellular space] <-> Hypoxanthine [periplasm]. Hypoxanthine transport via diffusion (extracellular to periplasm), encoded by WP_010290876.1.
- L-Isoleucine [extracellular space] <-> L-Isoleucine [periplasm]. L-isoleucine transport via diffusion (extracellular to periplasm), encoded by WP_010290876.1.
- Isethionic acid [extracellular space] <-> Isethionic acid [periplasm]. Isethionate transport via diffusion (extracellular to periplasm), encoded by WP_010290876.1.
- L-Leucine [extracellular space] <-> L-Leucine [periplasm]. L-leucine transport via diffusion (extracellular to periplasm), encoded by WP_010290876.1.
- L-Lysine [extracellular space] <-> L-Lysine [periplasm]. L-lysine transport via diffusion (extracellular to periplasm), encoded by WP_010290876.1.
- D-Malate [extracellular space] <-> D-Malate [periplasm]. D-Malate transport via diffusion (extracellular to periplasm), no gene assigned.
- Methanol [extracellular space] <-> Methanol [periplasm]. Methanol transport via diffusion (extracellular to periplasm), encoded by WP_010290876.1.
- Magnesium [extracellular space] <-> Magnesium [periplasm]. Magnesium (Mg+2) transport via diffusion (extracellular to periplasm), encoded by WP_010290876.1.
- Mn2+ [extracellular space] <-> Mn2+ [periplasm]. Manganese (Mn+2) transport via diffusion (extracellular to periplasm), encoded by WP_010290876.1.
- Molybdate [extracellular space] <-> Molybdate [periplasm]. Molybdate transport via diffusion (extracellular to periplasm), encoded by WP_010290876.1.
- Methanesulfonate [extracellular space] <-> Methanesulfonate [periplasm]. Methanesulfonate transport via diffusion (extracellular to periplasm), encoded by WP_010290876.1.
- Sodium [extracellular space] <-> Sodium [periplasm]. Sodium transport via diffusion (extracellular to periplasm), encoded by WP_010290876.1.
- Ammonium [extracellular space] <-> Ammonium [periplasm]. Ammonia transport via diffusion (extracellular to periplasm), encoded by WP_010290876.1 (can also be spontaneous).
- Nickel [extracellular space] <-> Nickel [periplasm]. Nickel transport via diffusion (extracellular to periplasm), encoded by WP_010290876.1.
- Nitrite [extracellular space] <-> Nitrite [periplasm]. Nitrite transport via diffusion (extracellular to periplasm), encoded by WP_010290876.1.
- Nitrate [extracellular space] <-> Nitrate [periplasm]. Nitrate transport via diffusion (extracellular to periplasm), encoded by WP_010290876.1.
- Oxaloacetate [extracellular space] <-> Oxaloacetate [periplasm]. Oxaloacetate transport via diffusion extracellular to periplasm (EC 5.3.2.2), no gene assigned.
- Octanoate (n-C8:0) [extracellular space] <-> Octanoate (n-C8:0) [periplasm]. Octanoate transport via diffusion (extracellular to periplasm), no gene assigned.
- Orotate [extracellular space] <-> Orotate [periplasm]. Orotate transport via diffusion (extracellular to periplasm), no gene assigned.
- Phosphate [extracellular space] <-> Phosphate [periplasm]. Phosphate transport via diffusion (extracellular to periplasm), encoded by WP_010290876.1.
- (R)-Pantothenate [extracellular space] <-> (R)-Pantothenate [periplasm]. Pantothenate transport via diffusion (extracellular to periplasm), no gene assigned.
- Propionate (n-C3:0) [extracellular space] <-> Propionate (n-C3:0) [periplasm]. Propionate transport via diffusion, encoded by WP_010290876.1.
- Pyruvate [extracellular space] <-> Pyruvate [periplasm]. Pyruvate transport via diffusion (extracellular to periplasm), encoded by WP_010290876.1.
- L-Serine [extracellular space] <-> L-Serine [periplasm]. L-serine transport via diffusion (extracellular to periplasm), no gene assigned.
- Shikimate [extracellular space] <-> Shikimate [periplasm]. Shikimate transport via diffusion (extracellular to periplasm), no gene assigned.
- Sulfite [extracellular space] <-> Sulfite [periplasm]. Sulfite transport via diffusion (extracellular to periplasm), encoded by WP_010290876.1.
- Sulfate [extracellular space] <-> Sulfate [periplasm]. Sulfate transport via diffusion (extracellular to periplasm), encoded by WP_010290876.1.
- Sulfoacetate [extracellular space] <-> Sulfoacetate [periplasm]. Sulfoaceate transport via diffusion (extracellular to periplasm), encoded by WP_010290876.1.
- Taurine [extracellular space] <-> Taurine [periplasm]. Taurine transport via diffusion (extracellular to periplasm), encoded by WP_010290876.1.
- L-Threonine [extracellular space] <-> L-Threonine [periplasm]. L-threonine transport via diffusion (extracellular to periplasm), no gene assigned.
- Thiosulfate [extracellular space] <-> Thiosulfate [periplasm]. Thiosulfate transport via diffusion (extracellular to periplasm), encoded by WP_010290876.1.
- UMP [extracellular space] <-> UMP [periplasm]. UMP transport via diffusion (extracellular to periplasm), no gene assigned.
- L-Valine [extracellular space] <-> L-Valine [periplasm]. L-valine transport via diffusion (extracellular to periplasm), encoded by WP_010290876.1.
- Zinc [extracellular space] <-> Zinc [periplasm]. Zinc (Zn+2) transport via diffusion (extracellular to periplasm), encoded by WP_010290876.1.

Subsystem: Transport, Outer Membrane Porin